# Cardiolipin Biosynthesis CL(a-13:0/i-14:0/18:2(9Z,11Z)/i-12:0) (SMP0045904, PW046810)

Organism: Homo sapiens
Category: Disease

## Summary
Cardiolipin (CL) is an important component of the inner mitochondrial membrane where it constitutes about 20% of the total lipid composition. It is essential for the optimal function of numerous enzymes that are involved in mitochondrial energy metabolism. (Wikipedia) Cardiolipin biosynthesis occurs mainly in the mitochondria, but there also exists an alternative synthesis route for CDP-diacylglycerol that takes place in the endoplasmic reticulum. This second route may supplement this pathway. All membrane-localized enzymes are coloured dark green in the image. First, dihydroxyacetone phosphate (or glycerone phosphate) from glycolysis is used by the cytosolic enzyme glycerol-3-phosphate dehydrogenase [NAD(+)] to synthesize sn-glycerol 3-phosphate. Second, the mitochondrial outer membrane enzyme glycerol-3-phosphate acyltransferase esterifies an acyl-group to the sn-1 position of sn-glycerol 3-phosphate to form 1-acyl-sn-glycerol 3-phosphate (lysophosphatidic acid or LPA). Third, the enzyme 1-acyl-sn-glycerol-3-phosphate acyltransferase converts LPA into phosphatidic acid (PA or 1,2-diacyl-sn-glycerol 3-phosphate) by esterifying an acyl-group to the sn-2 position of the glycerol backbone. PA is then transferred to the inner mitochondrial membrane to continue cardiolipin synthesis. Fourth, magnesium-dependent phosphatidate cytidylyltransferase catalyzes the conversion of PA into CDP-diacylglycerol. Fifth, CDP-diacylglycerol--glycerol-3-phosphate 3-phosphatidyltransferase synthesizes phosphatidylglycerophosphate (PGP). Sixth, phosphatidylglycerophosphatase and protein-tyrosine phosphatase dephosphorylates PGP to form phosphatidylglycerol (PG). Last, cardiolipin synthase catalyzes the synthesis of cardiolipin by transferring a phosphatidyl group from a second CDP-diacylglycerol to PG. It requires a divalent metal cation cofactor. Newly synthesized cardiolipins undergo remodeling, a process carried out by the enzyme tafazzin. A mutated tafazzin gene disrupts this post-synthetic remodeling and causes Barth syndrome (BTHS), an X-linked human disease (PMID: 16973164). BTHS patients seem to lack acyl specificity and consequently, many potential cardiolipin species can exist (PMID: 16226238).

## Steps
1. NADH + Dihydroxyacetone phosphate + Hydrogen Ion => NAD + Glycerol 3-phosphate; catalyst: Glycerol-3-phosphate dehydrogenase [NAD(+)], cytoplasmic (GPD1)
2. Anteisotridecanoyl-CoA + Glycerol 3-phosphate => Coenzyme A + LPA(a-13:0/0:0); catalyst: Glycerol-3-phosphate acyltransferase 1, mitochondrial (GPAM)
3. LPA(a-13:0/0:0) + Isotetradecanoyl-CoA => Coenzyme A + PA(a-13:0/i-14:0); catalyst: 1-acyl-sn-glycerol-3-phosphate acyltransferase epsilon (AGPAT5)
4. Cytidine triphosphate + PA(a-13:0/i-14:0) => CDP-DG(a-13:0/i-14:0) + Pyrophosphate; catalyst: Phosphatidate cytidylyltransferase 2 (CDS2); EC 2.7.7.41
5. CDP-DG(a-13:0/i-14:0) + Glycerol 3-phosphate => Cytidine monophosphate + PGP(a-13:0/i-14:0); catalyst: CDP-diacylglycerol--glycerol-3-phosphate 3-phosphatidyltransferase, mitochondrial (PGS1); EC 2.7.8.5
6. Water + PGP(a-13:0/i-14:0) => PG(a-13:0/i-14:0) + Phosphate; catalyst: Phosphatidylglycerophosphatase and protein-tyrosine phosphatase 1 (PTPMT1)
7. CDP-DG(18:2(9Z,11Z)/i-12:0) + PG(a-13:0/i-14:0) => Cytidine monophosphate + CL(a-13:0/i-14:0/18:2(9Z,11Z)/i-12:0); catalyst: Cardiolipin synthase (CRLS1)

## Linked pathways
Glycolysis via Dihydroxyacetone phosphate

## Proteins
Phosphatidate cytidylyltransferase 2 (CDS2, O95674); Cardiolipin synthase (CRLS1, Q9UJA2); CDP-diacylglycerol--glycerol-3-phosphate 3-phosphatidyltransferase, mitochondrial (PGS1, Q32NB8); Glycerol-3-phosphate acyltransferase 1, mitochondrial (GPAM, Q9HCL2); Glycerol-3-phosphate dehydrogenase [NAD(+)], cytoplasmic (GPD1, P21695); Phosphatidylglycerophosphatase and protein-tyrosine phosphatase 1 (PTPMT1, Q8WUK0); 1-acyl-sn-glycerol-3-phosphate acyltransferase epsilon (AGPAT5, Q9NUQ2)

## Metabolites
Anteisotridecanoyl-CoA; CDP-DG(18:2(9Z,11Z)/i-12:0); CDP-DG(a-13:0/i-14:0); CL(a-13:0/i-14:0/18:2(9Z,11Z)/i-12:0); Coenzyme A; Cytidine monophosphate; Cytidine triphosphate; Dihydroxyacetone phosphate; Glycerol 3-phosphate; Hydrogen Ion; Isotetradecanoyl-CoA; LPA(a-13:0/0:0); NAD; NADH; PA(a-13:0/i-14:0); PG(a-13:0/i-14:0); PGP(a-13:0/i-14:0); Phosphate; Pyrophosphate; Water

## References
PMID 16678169, PMID 21173190, PMID 22409430, PMID 18238778, PMID 16460752, PMID 24549054, PMID 7772607, PMID 14702039, PMID 17974005